B_bin.2 (SizheQiu/OralMicroIX): Amino Acid Metabolism
Organism: an organism or community that the file does not name
9 reactions and 4 genes.
The model file names no subsystems; reactions are grouped by the subsystem or pathway that their identifiers have in BiGG, VMH, KEGG or MetaCyc, so a group may be only a fragment of its pathway.

- 2 ATP + L-Glutamine + H2O + Bicarbonate -> 2 ADP + Carbamoyl phosphate + L-Glutamate + 2 H+ + Phosphate in the cytosol. Carbamoyl-phosphate synthase (glutamine-hydrolysing), encoded by k141_1048268_length_102971_cov_9_9961_25 and k141_1048268_length_102971_cov_9_9961_26.
- LL-2,6-Diaminoheptanedioate + 2-Oxoglutarate -> L-Glutamate + H2O + H+ + 2,3,4,5-Tetrahydrodipicolinate in the cytosol. LL-diaminopimelate aminotransferase (EC 2.6.1.83), no gene assigned.
- Glyceraldehyde 3-phosphate + L-Glutamine + Alpha-D-Ribose 5-phosphate -> L-Glutamate + 3 H2O + H+ + Phosphate + Pyridoxal 5'-phosphate in the cytosol. Pyridoxal-5-phosphate synthase, encoded by k141_2491307_length_1667_cov_6_6533_2.
- Glyceraldehyde 3-phosphate + L-Glutamine + D-Ribulose 5-phosphate -> L-Glutamate + 3 H2O + H+ + Phosphate + Pyridoxal 5'-phosphate in the cytosol. Pyridoxal-5-phosphate synthase, encoded by k141_2491307_length_1667_cov_6_6533_2.
- Isobutyryl-CoA + Phosphate -> Coenzyme A + Isobutyryl phosphate in the cytosol. Isobutyryl phosphotransacetylase, no gene assigned.
- ADP + Isobutyryl phosphate -> 2 methylpropanoic acid + ATP in the cytosol. Isobutyryl p acyl kinase, no gene assigned.
- 2 methylpropanoic acid [cytosol] + H+ [cytosol] <-> 2 methylpropanoic acid [extracellular space] + H+ [extracellular space]. 2 methylpropanoic acid transport H symport, no gene assigned.
- H2O + L-Threonine O-3-phosphate <-> Phosphate + L-Threonine in the cytosol. Phospho-threonine phosphatase, encoded by k141_1048268_length_102971_cov_9_9961_50.
- L-Homoserine + O-Phospho-L-serine -> O-Phospho-L-homoserine + L-Serine in the cytosol. Phosphoserine:homoserine phosphotransferase, no gene assigned.